One subsystem of AGORA2 Salmonella enterica subsp enterica serovar Enteritidis str 642046 4 7, a genome-scale metabolic model of Salmonella enterica subsp enterica serovar Enteritidis str 642046 4 7, version 2.01: 28 reactions and 59 genes.

1. alpha-D-mannosyl-3-phosphoglycerate phosphohydrolase
   2-(alpha-D-Mannosyl)-3-phosphoglycerate + H2O <-> H+ + 2(alpha-D-Mannosyl)-D-glycerate + phosphate  (cytosol)
   Genes: WP_001676813.1

2. ATP:erythritol 4-phosphotransferase
   ATP + Erythritol <-> ADP + D-Erythritol 4-phosphate  (cytosol)
   Genes: WP_000136809.1 or SEEE4647_RS26680

3. Fructose-2, 6-Bisphosphate 2-Phosphatase, EC 3.1.3.46
   beta-D-fructofuranose 2,6-bisphosphate(4-) + H2O -> D-Fructose 6-phosphate + phosphate  (cytosol)
   Genes: SEEE4647_RS26765 or SEEE4647_RS28775 or SEEE4647_RS47550 or SEEE4647_RS44510

4. ADP:D-fructose-6-phosphate 1-phosphotransferase
   ADP + D-Fructose 6-phosphate <-> AMP + D-Fructose 1,6-bisphosphate + H+  (cytosol)
   Genes: WP_000350272.1 or SEEE4647_RS32090 or WP_000844728.1 or SEEE4647_RS36585 or WP_001520529.1

5. mannitol-1-phosphate 5-dehydrogenase, EC 1.1.1.17
   D-Mannitol 1-phosphate + NAD+ <-> D-Fructose 6-phosphate + H+ + NADH  (cytosol)
   Genes: (SEEE4647_RS30810 or WP_016699080.1) or (WP_016699080.1 or SEEE4647_RS30810)

6. Mannose-6-Phosphate Isomerase, EC 5.3.1.8
   D-Mannose 6-phosphate <-> D-Fructose 6-phosphate  (cytosol)
   Genes: WP_001170622.1 or SEEE4647_RS33555 or SEEE4647_RS26605 or SEEE4647_RS38090 or SEEE4647_RS37980

7. sorbitol-6-phosphate dehydrogenase, EC 1.1.1.140
   NAD+ + D-Sorbitol 6-phosphate <-> D-Fructose 6-phosphate + H+ + NADH  (cytosol)
   Genes: SEEE4647_RS39785 or SEEE4647_RS39785

8. L-fucose isomerase, EC 5.3.1.25
   L-fucose <-> L-fuculose  (cytosol)
   Genes: SEEE4647_RS40495 or WP_000724134.1

9. L-fuculokinase, EC 2.7.1.51
   ATP + L-fuculose -> ADP + L-Fuculose 1-phosphate + H+  (cytosol)
   Genes: SEEE4647_RS40500 or WP_000806786.1

10. L-fuculose 1-phosphate aldolase, EC 4.1.2.17
   L-Fuculose 1-phosphate <-> Dihydroxyacetone phosphate + (S)-lactaldehyde  (cytosol)
   Genes: SEEE4647_RS40485 or SEEE4647_RS39555

11. D-Fructose 1-Phosphate D-Glyceraldehyde-3-Phosphate-Lyase, EC 4.1.2.13
   D-Fructose 1-phosphate <-> Dihydroxyacetone phosphate + D-Glyceraldehyde  (cytosol)
   Genes: SEEE4647_RS34435

12. Rhamnulose-1-phosphate aldolase, EC 4.1.2.19
   L-Rhamnulose 1-phosphate <-> Dihydroxyacetone phosphate + (S)-lactaldehyde  (cytosol)
   Genes: SEEE4647_RS26475 or WP_001179690.1

13. Triokinase, EC 2.7.1.28
   ATP + D-Glyceraldehyde -> ADP + Glyceraldehyde 3-phosphate + H+  (cytosol)
   Genes: WP_000706370.1 or WP_000706327.1 or SEEE4647_RS40415 or SEEE4647_RS44365 or WP_000706485.1 or SEEE4647_RS29415

14. Fucokinase, EC 2.7.1.52
   ATP + L-fucose -> ADP + L-Fucose 1-phosphate + H+  (cytosol)
   Genes: SEEE4647_RS37500 or WP_000091249.1

15. Mannose-1-Phosphate Guanylyltransferase (GDP), EC 2.7.7.22
   GDP + H+ + D-Mannose 1-phosphate -> GDP-alpha-D-mannose(2-) + phosphate  (cytosol)
   Genes: (SEEE4647_RS37980 or SEEE4647_RS38090) or (SEEE4647_RS37980 or SEEE4647_RS38090)

16. GDP-D-Mannose Dehydratase, EC 4.2.1.47
   GDP-alpha-D-mannose(2-) -> GDP-4-dehydro-6-deoxy-alpha-D-mannose(2-) + H2O  (cytosol)
   Genes: WP_000048160.1 or SEEE4647_RS37960

17. GDP-L-Fucose Synthase, EC 1.1.1.271
   GDP-4-dehydro-6-deoxy-alpha-D-mannose(2-) + H+ + NADPH -> GDP-L-fucose(2-) + NADP+  (cytosol)
   Genes: SEEE4647_RS37965

18. Alpha-galactosidase (EC 3.2.1.22)
   H2O + mannotriose (beta-1,4) <-> D-Galactose + Melibiose  (cytosol)
   Genes: SEEE4647_RS35795

19. mannitol:NAD+ 1-oxidoreductase
   D-Mannitol + NAD+ <-> H+ + D-Mannose + NADH  (cytosol)
   Genes: WP_000965537.1

20. Hexokinase (D-Mannose:ATP), EC 2.7.1.1, 2.7.1.7
   ATP + D-Mannose -> ADP + H+ + D-Mannose 6-phosphate  (cytosol)

21. Phosphomannomutase, EC 5.4.2.8
   D-Mannose 1-phosphate <-> D-Mannose 6-phosphate  (cytosol)
   Genes: WP_001103643.1 or SEEE4647_RS38095 or SEEE4647_RS37985

22. L-rhamnose isomerase, EC 5.3.1.14
   L-Rhamnose <-> L-Rhamnulose  (cytosol)
   Genes: (WP_000211478.1 or SEEE4647_RS26480) or (WP_000211478.1 or SEEE4647_RS26480)

23. rhamnulokinase, EC 2.7.1.5
   ATP + L-Rhamnulose -> ADP + H+ + L-Rhamnulose 1-phosphate  (cytosol)
   Genes: SEEE4647_RS26485 or WP_000143967.1

24. D-Sorbitol Dehydrogenase (D-Fructose Producing), EC 1.1.1.14, 1.1.1.15
   NAD+ + D-glucitol -> D-Fructose + H+ + NADH  (cytosol)

25. Hexokinase (D-Fructose:ATP), EC 2.7.1.1, 2.7.1.4
   ATP + D-Fructose -> ADP + D-Fructose 6-phosphate + H+  (cytosol)
   Genes: WP_001219273.1 or SEEE4647_RS26585

26. Ketohexokinase, EC 2.7.1.3
   ATP + D-Fructose -> ADP + D-Fructose 1-phosphate + H+  (cytosol)
   Genes: SEEE4647_RS33380

27. xylose isomerase, EC 5.3.1.5
   D-glucose <-> D-Fructose  (cytosol)
   Genes: (SEEE4647_RS30930 or WP_001149563.1) or (WP_000790036.1 or SEEE4647_RS36170)

28. salicylaldehyde:NAD+ oxidoreductase
   H2O + NAD+ + Salicylaldehyde <-> 2 H+ + NADH + Salicylic acid, o-Hydroxybenzoic acid  (cytosol)
   Genes: WP_001289141.1 or SEEE4647_RS31535 or WP_000799940.1

Genes: WP_000350272.1, SEEE4647_RS32090, WP_000844728.1, SEEE4647_RS36585, WP_001520529.1, WP_001676813.1, WP_000136809.1, SEEE4647_RS26680, SEEE4647_RS34435, SEEE4647_RS26765, SEEE4647_RS28775, SEEE4647_RS47550, SEEE4647_RS44510, SEEE4647_RS40495, WP_000724134.1, SEEE4647_RS40500, WP_000806786.1, SEEE4647_RS40485, SEEE4647_RS39555, SEEE4647_RS37500, WP_000091249.1, SEEE4647_RS37965, WP_000048160.1, SEEE4647_RS37960, WP_001219273.1, SEEE4647_RS26585, SEEE4647_RS33380, SEEE4647_RS30810, WP_016699080.1, SEEE4647_RS37980, SEEE4647_RS38090, WP_001170622.1, SEEE4647_RS33555, SEEE4647_RS26605, SEEE4647_RS35795, WP_000965537.1, WP_001103643.1, SEEE4647_RS38095, SEEE4647_RS37985, WP_000211478.1, SEEE4647_RS26480, SEEE4647_RS26485, WP_000143967.1, SEEE4647_RS26475, WP_001179690.1, SEEE4647_RS39785, WP_001289141.1, SEEE4647_RS31535, WP_000799940.1, WP_000706370.1, WP_000706327.1, SEEE4647_RS40415, SEEE4647_RS44365, WP_000706485.1, SEEE4647_RS29415, SEEE4647_RS30930, WP_001149563.1, WP_000790036.1, SEEE4647_RS36170

Subsystem: Fructose and mannose metabolism